Tryptophan metabolism in Staphylococcus aureus subsp aureus Mu3
Subsystem of AGORA2 Staphylococcus aureus subsp aureus Mu3, a genome-scale metabolic model of Staphylococcus aureus subsp aureus Mu3, version 2.01. It holds 9 reactions and 14 genes.

1. Acetyl Coenzyme A C-Acetyltransferase (ACACT1r), EC 2.3.1.9
   2 Acetyl-CoA ⇌ Acetoacetyl-CoA + CoA  (cytosol)
   Genes: (SAHV_RS01165 or SAHV_RS01820 or SAHV_RS03065) or (SAHV_RS03065 or SAHV_RS01820)

2. anthranilate synthase (ANS), EC 4.1.3.27
   chorismate + L-glutamine → anthranilate + L-glutamate + H+ + Pyruvate  (cytosol)
   Genes: 418127.6.1386_1.peg or 418127.6.1387_2.peg

3. anthranilate phosphoribosyltransferase (ANPRT), EC 2.4.2.18
   anthranilate + 5-Phospho-alpha-D-ribose 1-diphosphate → Diphosphate + N-(5-Phospho-D-ribosyl)anthranilate  (cytosol)
   Genes: 418127.6.1388_5.peg

4. phosphoribosylanthranilate isomerase (PRAI), EC 5.3.1.24
   N-(5-Phospho-D-ribosyl)anthranilate ⇌ 1-(2-Carboxyphenylamino)-1-deoxy-D-ribulose 5-phosphate  (cytosol)
   Genes: 418127.6.1390_6.peg

5. indole-3-glycerol-phosphate synthase (IGPS), EC 4.1.1.48
   1-(2-Carboxyphenylamino)-1-deoxy-D-ribulose 5-phosphate + H+ → C-(3-Indolyl)-glycerol 3-phosphate + CO2 + H2O  (cytosol)
   Genes: 418127.6.1389_9.peg

6. tryptophan synthase (indoleglycerol phosphate) (TRPS1), EC 4.2.1.20
   C-(3-Indolyl)-glycerol 3-phosphate + L-serine → Glyceraldehyde 3-phosphate + H2O + L-tryptophan  (cytosol)
   Genes: 418127.6.1391_11.peg or 418127.6.1392_10.peg

7. (1S,2R)-1-C-(indol-3-yl)glycerol 3-phosphate (TRPS3r), EC 4.2.1.20
   C-(3-Indolyl)-glycerol 3-phosphate ⇌ Glyceraldehyde 3-phosphate + Indole  (cytosol)
   Genes: SAHV_RS07255 and SAHV_RS07260

8. tryptophan synthase (indole) (TRPS2), EC 4.2.1.122, 4.2.1.20
   Indole + L-serine → H2O + L-tryptophan  (cytosol)
   Genes: SAHV_RS07260 and SAHV_RS07255

9. anthranilate synthase 2 (ANS2), EC 4.1.3.27
   chorismate + Ammonium → anthranilate + H2O + H+ + Pyruvate  (cytosol)
   Genes: SAHV_RS07235 and SAHV_RS07230

Genes: SAHV_RS01165, SAHV_RS01820, SAHV_RS03065, 418127.6.1388_5.peg, 418127.6.1386_1.peg, 418127.6.1387_2.peg, SAHV_RS07235, SAHV_RS07230, 418127.6.1389_9.peg, 418127.6.1390_6.peg, 418127.6.1391_11.peg, 418127.6.1392_10.peg, SAHV_RS07260, SAHV_RS07255